One subsystem of Path2Models BMID000000142162, a genome-scale metabolic model of Natronomonas moolapensis (strain DSM 18674 / JCM 14361 / 8.8.11): 20 reactions and 11 genes.
The model assigns no subsystems; reactions are grouped by the KEGG pathway of their KEGG reaction, so a group may be only a fragment of its pathway. Arrows are two-way because the pipeline did not curate directions.

- (6R)-5,10-methylenetetrahydrofolate + dUMP ⇌ dTMP + dihydrofolate(2-) in the intracellular. 5,10-Methylenetetrahydrofolate:dUMP C-methyltransferase (EC 2.1.1.45), encoded by thyA [Nmlp_2594].
- H(+) + NADH(2-) + dihydrofolate(2-) ⇌ (6S)-5,6,7,8-tetrahydrofolate + NAD(+) in the intracellular. 5,6,7,8-tetrahydrofolate:NAD+ oxidoreductase (EC 1.5.1.3), encoded by NMLP_RS02630 [Nmlp_1535] or NMLP_RS07575 [Nmlp_2593].
- H(+) + NADH(2-) + folate ⇌ dihydrofolate(2-) + NAD(+) in the intracellular. dihydrofolate:NAD+ oxidoreductase (EC 1.5.1.3), encoded by NMLP_RS02630 [Nmlp_1535] or NMLP_RS07575 [Nmlp_2593].
- H(+) + dihydrofolate(2-) + NADPH ⇌ NADP(+) + (6S)-5,6,7,8-tetrahydrofolate in the intracellular. 5,6,7,8-tetrahydrofolate:NADP+ oxidoreductase (EC 1.5.1.3), encoded by NMLP_RS02630 [Nmlp_1535] or NMLP_RS07575 [Nmlp_2593].
- H(+) + NADPH + folate ⇌ dihydrofolate(2-) + NADP(+) in the intracellular. dihydrofolate:NADP+ oxidoreductase (EC 1.5.1.3), encoded by NMLP_RS02630 [Nmlp_1535] or NMLP_RS07575 [Nmlp_2593].
- (6R)-5,10-methylenetetrahydrofolate + NADP(+) ⇌ (6R)-5,10-methenyltetrahydrofolate + NADPH in the intracellular. 5,10-methylenetetrahydrofolate:NADP+ oxidoreductase (EC 1.5.1.5), encoded by NMLP_RS09895 [Nmlp_3082].
- H2O + (6R)-5,10-methenyltetrahydrofolate ⇌ H(+) + 10-formyltetrahydrofolate(2-) in the intracellular. 5,10-Methenyltetrahydrofolate 5-hydrolase (decyclizing) (EC 3.5.4.9, 6.3.4.3), encoded by NMLP_RS09895 [Nmlp_3082].
- 10-formyltetrahydrofolate(2-) + 5-amino-1-(5-phospho-D-ribosyl)imidazole-4-carboxamide(2-) ⇌ 5-formamido-1-(5-phospho-D-ribosyl)imidazole-4-carboxamide(2-) + (6S)-5,6,7,8-tetrahydrofolate in the intracellular. 10-Formyltetrahydrofolate:5'-phosphoribosyl-5-amino-4-imidazolecarboxamide formyltransferase (EC 2.1.2.3), encoded by purN [Nmlp_2999].
- (6R)-5,10-methylenetetrahydrofolate + H2O + glycine ⇌ L-serine + (6S)-5,6,7,8-tetrahydrofolate in the intracellular. 5,10-Methylenetetrahydrofolate:glycine hydroxymethyltransferase (EC 2.1.2.1), encoded by glyA [Nmlp_3079] or ygfZ [Nmlp_3564].
- NH4(+) + dihydrolipoylprotein + (6R)-5,10-methylenetetrahydrofolate ⇌ (6S)-5,6,7,8-tetrahydrofolate + S(8)-aminomethyldihydrolipoylprotein in the intracellular. S-aminomethyldihydrolipoylprotein:(6S)-tetrahydrofolate aminomethyltransferase (ammonia-forming) (EC 2.1.2.10), encoded by ygfZ [Nmlp_3564] or glyA [Nmlp_3079].
- H2O + 10-formyltetrahydrofolate(2-) ⇌ H(+) + formate + (6S)-5,6,7,8-tetrahydrofolate in the intracellular. 10-Formyltetrahydrofolate amidohydrolase (EC 3.5.1.10), encoded by NMLP_RS03280 [Nmlp_1672].
- ATP + formate + (6S)-5,6,7,8-tetrahydrofolate ⇌ 10-formyltetrahydrofolate(2-) + ADP + phosphate in the intracellular. Formate:tetrahydrofolate ligase (ADP-forming) (EC 3.5.4.9, 6.3.4.3), encoded by purN [Nmlp_2999].
- H(+) + N(2)-formyl-N(1)-(5-phospho-D-ribosyl)glycinamide(2-) + (6S)-5,6,7,8-tetrahydrofolate ⇌ 10-formyltetrahydrofolate(2-) + N(1)-(5-phospho-D-ribosyl)glycinamide(1-) in the intracellular. 10-Formyltetrahydrofolate:5'-phosphoribosylglycinamide formyltransferase (EC 2.1.2.2), encoded by purN [Nmlp_2999].
- 2 H(+) + 2 NADH(2-) + folate ⇌ (6S)-5,6,7,8-tetrahydrofolate + 2 NAD(+) in the intracellular. 5,6,7,8-tetrahydrofolate:NAD+ oxidoreductase (EC 1.5.1.3), encoded by NMLP_RS02630 [Nmlp_1535] or NMLP_RS07575 [Nmlp_2593].
- (6R)-5,10-methylenetetrahydrofolate + NAD(+) ⇌ NADH(2-) + (6R)-5,10-methenyltetrahydrofolate in the intracellular. 5,10-methylenetetrahydrofolate:NAD+ oxidoreductase (EC 1.5.1.15, 1.5.1.5), encoded by NMLP_RS09895 [Nmlp_3082].
- H(+) + ATP + 5-Formyltetrahydrofolate ⇌ H(+) + (6R)-5,10-methenyltetrahydrofolate + ADP + phosphate in the intracellular. 5-Formyltetrahydrofolate cyclo-ligase (ADP-forming) (EC 6.3.3.2), encoded by NMLP_RS13330 [Nmlp_3814].
- H2O + (6R)-5,10-methenyltetrahydrofolate ⇌ H(+) + 5-Formyltetrahydrofolate in the intracellular. S-Aminomethyldihydrolipoylprotein:(6S)-tetrahydrofolate aminomethyltransferase (ammonia-forming) (EC 2.1.2.10), encoded by ygfZ [Nmlp_3564].
- 2 H(+) + 2 NADPH + folate ⇌ 2 NADP(+) + (6S)-5,6,7,8-tetrahydrofolate in the intracellular. 5,6,7,8-tetrahydrofolate:NADP+ oxidoreductase (EC 1.5.1.3), encoded by NMLP_RS02630 [Nmlp_1535] or NMLP_RS07575 [Nmlp_2593].
- L-methionine zwitterion + (6S)-5,6,7,8-tetrahydrofolate ⇌ homocysteine zwitterion + 5-methyltetrahydrofolate(2-) in the intracellular. 5-Methyltetrahydrofolate:L-homocysteine S-methyltransferase (EC 2.1.1.13, 2.1.1.14), encoded by NMLP_RS08175 [Nmlp_2726] or NMLP_RS08180 [Nmlp_2727].
- D-alanine zwitterion + (6R)-5,10-methylenetetrahydrofolate + H2O ⇌ 2-methylserine zwitterion + (6S)-5,6,7,8-tetrahydrofolate in the intracellular. 5,10-Methylenetetrahydrofolate:D-alanine 2-hydroxymethyltransferase (EC 2.1.2.7), encoded by glyA [Nmlp_3079] or ygfZ [Nmlp_3564].

Subsystem: One carbon pool by folate